Alcanivorax-pacificus (paromita98/RECONSTRUCTION-OF-GENOME-SCALE-METABOLIC-MODEL): choline degradation II
Organism: Isoalcanivorax pacificus
4 reactions and 2 genes.

- O2 + 2 Choline => 2 H2O + 2 Betaine aldehyde in the cytosol. Choline:oxygen 1-oxidoreductase (EC 1.1.3.17), encoded by NZ_CP004387_1_2574997_2573390 or NZ_CP004387_1_913642_912062.
- H2O + O2 + Betaine aldehyde => H+ + H2O2 + BET in the cytosol. betaine aldehyde:oxygen oxidoreductase (EC 1.1.3.17), encoded by NZ_CP004387_1_2574997_2573390 or NZ_CP004387_1_913642_912062.
- O2 + Choline => H2O2 + Betaine aldehyde in the cytosol. Choline:oxygen 1-oxidoreductase (EC 1.1.3.17), encoded by NZ_CP004387_1_2574997_2573390 or NZ_CP004387_1_913642_912062.
- H2O + 2 O2 + Choline => H+ + 2 H2O2 + BET in the cytosol. choline oxidase (EC 1.1.3.17), encoded by NZ_CP004387_1_2574997_2573390 or NZ_CP004387_1_913642_912062.